Pathway: Carbon metabolism - Microaceticoccus formicicus
KEGG pathway mfom01200
Organism: Microaceticoccus formicicus (Prokaryotes > Bacteria > other Bacillota > Microaceticoccus)
Derived from the reference map by orthology, which does not show that the pathway is active here.
Only part of this genome's gene assignments is listed here.
Class: Pathway map

[Glycolysis (Embden-Meyerhof pathway), glucose => pyruvate (module M00001, complete in this genome)]
Step 1: alpha-D-Glucose => alpha-D-Glucose 6-phosphate. Reaction R01786 or R02189 or R09085.
Step 2: alpha-D-Glucose 6-phosphate <=> D-Fructose 6-phosphate. Reaction R13199.
Step 3: D-Fructose 6-phosphate => D-Fructose 1,6-bisphosphate. ATP + D-Fructose 6-phosphate <=> ADP + D-Fructose 1,6-bisphosphate (R00756, EC 2.7.1.11). Catalysed by 6-phosphofructokinase 1: pfkA (VZL98_06545).
Step 4: D-Fructose 1,6-bisphosphate <=> Glycerone phosphate + D-Glyceraldehyde 3-phosphate (R01068, EC 4.1.2.13). Catalysed by fructose-bisphosphate aldolase, class II: fba (VZL98_08965).
Step 5: Glycerone phosphate <=> D-Glyceraldehyde 3-phosphate. D-Glyceraldehyde 3-phosphate <=> Glycerone phosphate (R01015, EC 5.3.1.1). Catalysed by triosephosphate isomerase (TIM): tpiA (VZL98_07775).
Step 6: D-Glyceraldehyde 3-phosphate <=> 3-Phospho-D-glyceroyl phosphate. D-Glyceraldehyde 3-phosphate + Orthophosphate + NAD+ <=> 3-Phospho-D-glyceroyl phosphate + NADH + H+ (R01061, EC 1.2.1.59). Catalysed by glyceraldehyde-3-phosphate dehydrogenase (NAD(P)+) (phosphorylating): gap (VZL98_07785). Alternatively: D-Glyceraldehyde 3-phosphate + Orthophosphate + NADP+ <=> 3-Phospho-D-glyceroyl phosphate + NADPH + H+ (R01063, EC 1.2.1.59). Catalysed by glyceraldehyde-3-phosphate dehydrogenase (NAD(P)+) (phosphorylating): gap.
Step 7: 3-Phospho-D-glyceroyl phosphate <=> 3-Phospho-D-glycerate. Reaction R01512.
Step 8: 3-Phospho-D-glycerate <=> 2-Phospho-D-glycerate. 2-Phospho-D-glycerate <=> 3-Phospho-D-glycerate (R01518, EC 5.4.2.12). Catalysed by 2,3-bisphosphoglycerate-independent phosphoglycerate mutase: gpmI (VZL98_07770).
Step 9: 2-Phospho-D-glycerate <=> Phosphoenolpyruvate. 2-Phospho-D-glycerate <=> Phosphoenolpyruvate + H2O (R00658, EC 4.2.1.11). Catalysed by enolase 1/2/3: eno (VZL98_07765).
Step 10: Phosphoenolpyruvate => Pyruvate. ATP + Pyruvate <=> ADP + Phosphoenolpyruvate (R00200, EC 2.7.1.40). Catalysed by pyruvate kinase: pyk (VZL98_06540).

[Pentose phosphate pathway, non-oxidative phase, fructose-6P => ribose-5P (module M00007, complete in this genome)]
Step 1: D-Fructose 6-phosphate + D-Glyceraldehyde 3-phosphate <=> D-Erythrose 4-phosphate + D-Xylulose 5-phosphate (R01067, EC 2.2.1.1). Catalysed by transketolase: tkt (VZL98_07820).
Step 2: D-Erythrose 4-phosphate + D-Fructose 6-phosphate <=> Sedoheptulose 7-phosphate + D-Glyceraldehyde 3-phosphate. Sedoheptulose 7-phosphate + D-Glyceraldehyde 3-phosphate <=> D-Erythrose 4-phosphate + D-Fructose 6-phosphate (R08575, EC 2.2.1.2). Catalysed by transaldolase: fsa (VZL98_08960).
Step 3: Sedoheptulose 7-phosphate + D-Glyceraldehyde 3-phosphate <=> D-Ribose 5-phosphate + D-Xylulose 5-phosphate (R01641, EC 2.2.1.1). Catalysed by transketolase: tkt.
Step 4: D-Xylulose 5-phosphate <=> D-Ribulose 5-phosphate. D-Ribulose 5-phosphate <=> D-Xylulose 5-phosphate (R01529, EC 5.1.3.1). Catalysed by ribulose-phosphate 3-epimerase: rpe (VZL98_05985).
Step 5: D-Ribulose 5-phosphate <=> D-Ribose 5-phosphate. D-Ribose 5-phosphate <=> D-Ribulose 5-phosphate (R01056, EC 5.3.1.6). Catalysed by ribose 5-phosphate isomerase B: rpiB (VZL98_08890).

[Pyruvate oxidation, pyruvate => acetyl-CoA (module M00307, complete in this genome)]
Step 1: Pyruvate + Thiamin diphosphate => 2-(alpha-Hydroxyethyl)thiamine diphosphate. Reaction R00014.
Step 2: 2-(alpha-Hydroxyethyl)thiamine diphosphate + Enzyme N6-(lipoyl)lysine => [Dihydrolipoyllysine-residue acetyltransferase] S-acetyldihydrolipoyllysine + Thiamin diphosphate. Reaction R03270.
Step 3: [Dihydrolipoyllysine-residue acetyltransferase] S-acetyldihydrolipoyllysine => Acetyl-CoA + Enzyme N6-(dihydrolipoyl)lysine. Reaction R02569.
Alternative to steps 1-3: Pyruvate => Acetyl-CoA. Pyruvate + CoA + NAD+ <=> Acetyl-CoA + CO2 + NADH + H+ (R00209, EC 1.2.1.104). Catalysed by dihydrolipoyl dehydrogenase: VZL98_03625. Alternatively: 2 Reduced ferredoxin + Acetyl-CoA + CO2 + 2 H+ <=> 2 Oxidized ferredoxin + Pyruvate + CoA (R01196, EC 1.2.7.1). Catalysed by pyruvate-ferredoxin/flavodoxin oxidoreductase: nifJ (VZL98_10200). Alternatively: Pyruvate + CoA + Oxidized flavodoxin <=> Acetyl-CoA + CO2 + Reduced flavodoxin (R10866, EC 1.2.8.1). Catalysed by pyruvate-ferredoxin/flavodoxin oxidoreductase: nifJ.
Step 4: Enzyme N6-(dihydrolipoyl)lysine => Enzyme N6-(lipoyl)lysine. Enzyme N6-(dihydrolipoyl)lysine + NAD+ <=> Enzyme N6-(lipoyl)lysine + NADH + H+ (R07618, EC 1.8.1.4). Catalysed by dihydrolipoyl dehydrogenase: VZL98_03625.

[Reductive pentose phosphate cycle (Calvin cycle) (module M00165, partly present)]
Step 1: CO2 + D-Ribulose 1,5-bisphosphate => 3-Phospho-D-glycerate. Reaction R00024.
Step 2: 3-Phospho-D-glycerate <=> 3-Phospho-D-glyceroyl phosphate. Reaction R01512.
Step 3: 3-Phospho-D-glyceroyl phosphate <=> D-Glyceraldehyde 3-phosphate. Reaction R01061 (gap), as in step 6 of module M00001. Alternatively: Reaction R01063 (gap), as in step 6 of module M00001.
Step 4: D-Glyceraldehyde 3-phosphate <=> Glycerone phosphate. Reaction R01015 (tpiA), as in step 5 of module M00001.
Step 5: D-Glyceraldehyde 3-phosphate + Glycerone phosphate <=> D-Fructose 1,6-bisphosphate. Reaction R01068 (fba), as in step 4 of module M00001.
Step 6: D-Fructose 1,6-bisphosphate => D-Fructose 6-phosphate. D-Fructose 1,6-bisphosphate + H2O <=> D-Fructose 6-phosphate + Orthophosphate (R00762, EC 3.1.3.11). Catalysed by fructose-1,6-bisphosphatase II: glpX (VZL98_08955).
Step 7: D-Fructose 6-phosphate + D-Glyceraldehyde 3-phosphate <=> D-Erythrose 4-phosphate + D-Xylulose 5-phosphate. Reaction R01067 (tkt), as in step 1 of module M00007.
Step 8: D-Erythrose 4-phosphate + Glycerone phosphate => Sedoheptulose 1,7-bisphosphate. Sedoheptulose 1,7-bisphosphate <=> Glycerone phosphate + D-Erythrose 4-phosphate (R01829, EC 4.1.2.13). Catalysed by fructose-bisphosphate aldolase, class II: fba.
Step 9: From the product of step 7: D-Erythrose 4-phosphate + D-Fructose 6-phosphate <=> Sedoheptulose 7-phosphate + D-Glyceraldehyde 3-phosphate. Reaction R08575 (fsa), as in step 2 of module M00007.
Step 10: From the product of step 8: Sedoheptulose 1,7-bisphosphate => Sedoheptulose 7-phosphate. Reaction R01845.
Step 11: Sedoheptulose 7-phosphate + D-Glyceraldehyde 3-phosphate <=> D-Ribose 5-phosphate + D-Xylulose 5-phosphate. Reaction R01641 (tkt), as in step 3 of module M00007.
Step 12: D-Ribose 5-phosphate <=> D-Ribulose 5-phosphate. Reaction R01056 (rpiB), as in step 5 of module M00007.
Step 13: From the product of step 11: D-Xylulose 5-phosphate <=> D-Ribulose 5-phosphate. Reaction R01529 (rpe), as in step 4 of module M00007.
Step 14: D-Ribulose 5-phosphate => D-Ribulose 1,5-bisphosphate. Reaction R01523.

[Pentose phosphate pathway (Pentose phosphate cycle) (module M00004, partly present)]
Step 1: beta-D-Glucose 6-phosphate => D-Glucono-1,5-lactone 6-phosphate. Reaction R02736 or R10907.
Step 2: D-Glucono-1,5-lactone 6-phosphate => 6-Phospho-D-gluconate. Reaction R02035.
Step 3: 6-Phospho-D-gluconate => D-Ribulose 5-phosphate. 6-Phospho-D-gluconate + NADP+ <=> D-Ribulose 5-phosphate + CO2 + NADPH + H+ (R01528, EC 1.1.1.44). Catalysed by 6-phosphogluconate dehydrogenase: VZL98_01280. Alternatively: 6-Phospho-D-gluconate + NAD+ <=> D-Ribulose 5-phosphate + CO2 + NADH + H+ (R10221, EC 1.1.1.343). Catalysed by 6-phosphogluconate dehydrogenase: VZL98_01280.
Step 4: D-Ribulose 5-phosphate <=> D-Xylulose 5-phosphate. Reaction R01529 (rpe), as in step 4 of module M00007.
Step 5: From the product of step 3: D-Ribulose 5-phosphate <=> D-Ribose 5-phosphate. Reaction R01056 (rpiB), as in step 5 of module M00007.
Step 6: D-Ribose 5-phosphate + D-Xylulose 5-phosphate <=> Sedoheptulose 7-phosphate + D-Glyceraldehyde 3-phosphate. Reaction R01641 (tkt), as in step 3 of module M00007.
Step 7: Sedoheptulose 7-phosphate + D-Glyceraldehyde 3-phosphate <=> D-Erythrose 4-phosphate + D-Fructose 6-phosphate. Reaction R08575 (fsa), as in step 2 of module M00007.
Step 8: D-Erythrose 4-phosphate + D-Xylulose 5-phosphate <=> D-Fructose 6-phosphate + D-Glyceraldehyde 3-phosphate. Reaction R01067 (tkt), as in step 1 of module M00007.
Step 9: D-Fructose 6-phosphate <=> alpha-D-Glucose 6-phosphate. Reaction R13199.
Step 10: alpha-D-Glucose 6-phosphate => beta-D-Glucose 6-phosphate. Reaction R02739.

[Glycine cleavage system (module M00621, partly present)]
Step 1: Glycine + Lipoylprotein <=> [Protein]-S8-aminomethyldihydrolipoyllysine + CO2 (R03425, EC 1.4.4.2). Catalysed by glycine cleavage system P protein (glycine dehydrogenase) subunit 1: gcvPA (VZL98_03615), gcvPA (VZL98_09240).
Step 2: [Protein]-S8-aminomethyldihydrolipoyllysine + Tetrahydrofolate <=> Dihydrolipoylprotein + 5,10-Methylenetetrahydrofolate + Ammonia (R04125, EC 2.1.2.10). Catalysed by glycine cleavage system T protein (aminomethyltransferase): gcvT (VZL98_03605).
Step 3: Dihydrolipoylprotein => Lipoylprotein. Dihydrolipoylprotein + NAD+ <=> Lipoylprotein + NADH + H+ (R03815, EC 1.8.1.4). Catalysed by dihydrolipoyl dehydrogenase: VZL98_03625.
Step 4: From the substrate of step 2: Glycine + Tetrahydrofolate => Ammonia + 5,10-Methylenetetrahydrofolate. Glycine + Tetrahydrofolate + NAD+ <=> 5,10-Methylenetetrahydrofolate + Ammonia + CO2 + NADH + H+ (R01221, EC 1.4.1.27). Catalysed by glycine cleavage system P protein (glycine dehydrogenase) subunit 1: gcvPA; dihydrolipoyl dehydrogenase: VZL98_03625; glycine cleavage system T protein (aminomethyltransferase): gcvT; glycine cleavage system H protein: gcvH (VZL98_03610).

[Further reactions]
Acetyl-CoA => Malonyl-CoA. ATP + Acetyl-CoA + HCO3- <=> ADP + Orthophosphate + Malonyl-CoA (R00742, EC 6.4.1.2). Catalysed by acetyl-CoA carboxylase carboxyl transferase subunit beta: accD (VZL98_09900).
Fumarate <=> (S)-Malate. (S)-Malate <=> Fumarate + H2O (R01082, EC 4.2.1.2). Catalysed by fumarate hydratase, class II: fumC (VZL98_08035).
Pyruvate => Phosphoenolpyruvate. ATP + Pyruvate + Orthophosphate <=> AMP + Phosphoenolpyruvate + Diphosphate (R00206, EC 2.7.9.1). Catalysed by pyruvate, orthophosphate dikinase: ppdK (VZL98_05740).
Glycine => L-Serine. 5,10-Methylenetetrahydrofolate + Glycine + H2O <=> Tetrahydrofolate + L-Serine (R00945, EC 2.1.2.1). Catalysed by glycine hydroxymethyltransferase: glyA (VZL98_06125).
Acetyl phosphate <=> Acetyl-CoA. Acetyl-CoA + Orthophosphate <=> CoA + Acetyl phosphate (R00230, EC 2.3.1.8). Catalysed by phosphate acetyltransferase: pta (VZL98_11725).
O-Acetyl-L-serine + Hydrogen sulfide => L-Cysteine. O-Acetyl-L-serine + Hydrogen sulfide <=> L-Cysteine + Acetate (R00897, EC 2.5.1.47). Catalysed by cysteine synthase: cysK (VZL98_08650).
L-Glutamate => L-threo-3-Methylaspartate. L-threo-3-Methylaspartate <=> L-Glutamate (R00262, EC 5.4.99.1). Catalysed by methylaspartate mutase sigma subunit: glmS (VZL98_10630); methylaspartate mutase epsilon subunit: VZL98_10620.
2-Oxoglutarate => Succinyl-CoA. 2-Oxoglutarate + CoA + NAD+ <=> Succinyl-CoA + CO2 + NADH + H+ (R08549, EC 1.2.1.105). Catalysed by dihydrolipoyl dehydrogenase: VZL98_03625.
L-Serine => Ammonia + Pyruvate. L-Serine <=> Pyruvate + Ammonia (R00220, EC 4.3.1.19). Catalysed by threonine dehydratase: ilvA (VZL98_10455).

[Modules complete in this genome]
Glycolysis, core module involving three-carbon compounds (M00002)
Glycolysis (Embden-Meyerhof pathway), glucose => pyruvate (M00001)
Pentose phosphate pathway, non-oxidative phase, fructose-6P => ribose-5P (M00007)
Phosphate acetyltransferase-acetate kinase pathway, acetyl-CoA => acetate (M00579)
Pyruvate oxidation, pyruvate => acetyl-CoA (M00307)
